# Cardiolipin Biosynthesis CL(20:3(11Z,14Z,17Z)/18:2(9Z,12Z)/16:0/20:2(11Z,14Z)) (SMP0703722)

Organism: Rattus norvegicus
Category: Metabolite Pathway / Metabolic
Propagated by homology from SMP0242685

## Description
Cardiolipin (CL) is an important component of the inner mitochondrial membrane where it constitutes about 20% of the total lipid composition. It is essential for the optimal function of numerous enzymes that are involved in mitochondrial energy metabolism (Wikipedia). Cardiolipin biosynthesis occurs mainly in the mitochondria, but there also exists an alternative synthesis route for CDP-diacylglycerol that takes place in the endoplasmic reticulum. This second route may supplement this pathway. All membrane-localized enzymes are coloured dark green in the image. First, dihydroxyacetone phosphate (or glycerone phosphate) from glycolysis is used by the cytosolic enzyme glycerol-3-phosphate dehydrogenase [NAD(+)] to synthesize sn-glycerol 3-phosphate. Second, the mitochondrial outer membrane enzyme glycerol-3-phosphate acyltransferase esterifies an acyl-group to the sn-1 position of sn-glycerol 3-phosphate to form 1-acyl-sn-glycerol 3-phosphate (lysophosphatidic acid or LPA). Third, the enzyme 1-acyl-sn-glycerol-3-phosphate acyltransferase converts LPA into phosphatidic acid (PA or 1,2-diacyl-sn-glycerol 3-phosphate) by esterifying an acyl-group to the sn-2 position of the glycerol backbone. PA is then transferred to the inner mitochondrial membrane to continue cardiolipin synthesis. Fourth, magnesium-dependent phosphatidate cytidylyltransferase catalyzes the conversion of PA into CDP-diacylglycerol. Fifth, CDP-diacylglycerol--glycerol-3-phosphate 3-phosphatidyltransferase synthesizes phosphatidylglycerophosphate (PGP). Sixth, phosphatidylglycerophosphatase and protein-tyrosine phosphatase dephosphorylates PGP to form phosphatidylglycerol (PG). Last, cardiolipin synthase catalyzes the synthesis of cardiolipin by transferring a phosphatidyl group from a second CDP-diacylglycerol to PG. It requires a divalent metal cation cofactor.

## References
PMID 15057822, PMID 22673903, PMID 15489334, PMID 15632090